Fatty acid elongation in Bacillus atrophaeus (strain 1942)
Subsystem of Path2Models BMID000000140542, a genome-scale metabolic model of Bacillus atrophaeus (strain 1942). It holds 19 reactions and 11 genes.
The model assigns no subsystems; reactions are grouped by the KEGG pathway of their KEGG reaction, so a group may be only a fragment of its pathway. Arrows are two-way because the pipeline did not curate directions.

1. butanoyl-CoA:acetyl-CoA C-butanoyltransferase, EC 2.3.1.155, 2.3.1.16, 2.3.1.9
   CoA + 3-oxohexanoyl-CoA ⇌ acetyl-CoA(4-) + butanoyl-CoA  (intracellular)
   Genes: BATR1942_10390 or BATR1942_14335

2. Hexanoyl-CoA:acetyl-CoA C-acyltransferase, EC 2.3.1.155, 2.3.1.16, 2.3.1.9
   CoA + 3-oxooctanoyl-CoA ⇌ acetyl-CoA(4-) + hexanoyl-CoA  (intracellular)
   Genes: BATR1942_14335

3. Octanoyl-CoA:acetyl-CoA C-acyltransferase, EC 2.3.1.155, 2.3.1.16, 2.3.1.9
   CoA + 3-oxodecanoyl-CoA ⇌ acetyl-CoA(4-) + octanoyl-CoA(4-)  (intracellular)
   Genes: BATR1942_14335

4. Decanoyl-CoA:acetyl-CoA C-acyltransferase, EC 2.3.1.155, 2.3.1.16, 2.3.1.9
   CoA + 3-oxolauroyl-CoA ⇌ acetyl-CoA(4-) + decanoyl-CoA  (intracellular)
   Genes: BATR1942_14335

5. Lauroyl-CoA:acetyl-CoA C-acyltransferase, EC 2.3.1.155, 2.3.1.16, 2.3.1.9
   CoA + 3-oxotetradecanoyl-CoA ⇌ acetyl-CoA(4-) + lauroyl-CoA(4-)  (intracellular)
   Genes: BATR1942_14335

6. myristoyl-CoA:acetylCoA C-myristoyltransferase, EC 2.3.1.155, 2.3.1.16, 2.3.1.9
   CoA + 3-oxopalmitoyl-CoA(4-) ⇌ acetyl-CoA(4-) + myristoyl-CoA(4-)  (intracellular)
   Genes: BATR1942_14335

7. (S)-hydroxyhexanoyl-CoA:NAD+ oxidoreductase, EC 1.1.1.211, 1.1.1.35
   H(+) + NADH(2-) + 3-oxohexanoyl-CoA ⇌ (S)-3-hydroxyhexanoyl-CoA + NAD(+)  (intracellular)
   Genes: BATR1942_14340

8. (S)-Hydroxyhexanoyl-CoA hydro-lyase, EC 4.2.1.-, 4.2.1.17, 4.2.1.74
   H2O + trans-hex-2-enoyl-CoA ⇌ (S)-3-hydroxyhexanoyl-CoA  (intracellular)
   Genes: BATR1942_12030

9. (S)-hydroxyoctanoyl-CoA:NAD+ oxidoreductase, EC 1.1.1.211, 1.1.1.35
   H(+) + NADH(2-) + 3-oxooctanoyl-CoA ⇌ (S)-3-hydroxyoctanoyl-CoA + NAD(+)  (intracellular)
   Genes: BATR1942_14340

10. (S)-Hydroxyoctanoyl-CoA hydro-lyase, EC 4.2.1.17, 4.2.1.74
   H2O + trans-oct-2-enoyl-CoA ⇌ (S)-3-hydroxyoctanoyl-CoA  (intracellular)
   Genes: BATR1942_12030

11. (S)-hydroxydecanoyl-CoA:NAD+ oxidoreductase, EC 1.1.1.211, 1.1.1.35
   H(+) + NADH(2-) + 3-oxodecanoyl-CoA ⇌ (S)-3-hydroxydecanoyl-CoA + NAD(+)  (intracellular)
   Genes: BATR1942_14340

12. (S)-Hydroxydecanoyl-CoA hydro-lyase, EC 4.2.1.17, 4.2.1.74
   H2O + trans-dec-2-enoyl-CoA ⇌ (S)-3-hydroxydecanoyl-CoA  (intracellular)
   Genes: BATR1942_12030 or MetaCyc_GHTA_587_MONOMER or MetaCyc_GHTA_2887_MONOMER or MetaCyc_GHTA_534_MONOMER or MetaCyc_GHTA_1449_MONOMER or MetaCyc_GHTA_2409_MONOMER

13. (S)-3-hydroxydodecanoyl-CoA:NAD+ oxidoreductase, EC 1.1.1.211, 1.1.1.35
   H(+) + NADH(2-) + 3-oxolauroyl-CoA ⇌ (S)-3-hydroxylauroyl-CoA + NAD(+)  (intracellular)
   Genes: BATR1942_14340

14. (S)-3-Hydroxydodecanoyl-CoA hydro-lyase, EC 4.2.1.17, 4.2.1.74
   H2O + trans-dodec-2-enoyl-CoA(4-) ⇌ (S)-3-hydroxylauroyl-CoA  (intracellular)
   Genes: BATR1942_12030

15. (S)-3-Hydroxytetradecanoyl-CoA:NAD+ oxidoreductase, EC 1.1.1.211, 1.1.1.35
   H(+) + NADH(2-) + 3-oxotetradecanoyl-CoA ⇌ (S)-3-hydroxytetradecanoyl-CoA + NAD(+)  (intracellular)
   Genes: BATR1942_14340

16. (S)-3-Hydroxytetradecanoyl-CoA hydro-lyase, EC 4.2.1.17, 4.2.1.74
   H2O + trans-tetradec-2-enoyl-CoA ⇌ (S)-3-hydroxytetradecanoyl-CoA  (intracellular)
   Genes: BATR1942_12030

17. (S)-3-Hydroxyhexadecanoyl-CoA:NAD+ oxidoreductase, EC 1.1.1.211, 1.1.1.35
   H(+) + NADH(2-) + 3-oxopalmitoyl-CoA(4-) ⇌ NAD(+) + (S)-3-hydroxypalmitoyl-CoA  (intracellular)
   Genes: BATR1942_14340

18. (S)-3-Hydroxyhexadecanoyl-CoA hydro-lyase, EC 4.2.1.17, 4.2.1.74
   H2O + (E)-hexadec-2-enoyl-CoA ⇌ (S)-3-hydroxypalmitoyl-CoA  (intracellular)
   Genes: BATR1942_12030

19. Palmitoyl-CoA hydrolase, EC 3.1.2.2, 3.1.2.22
   H2O + palmitoyl-CoA ⇌ H(+) + palmitate + CoA  (intracellular)
   Genes: BATR1942_02745 or BATR1942_12040

Genes: BATR1942_10390, BATR1942_14335, BATR1942_14340, BATR1942_12030, MetaCyc_GHTA_587_MONOMER, MetaCyc_GHTA_2887_MONOMER, MetaCyc_GHTA_534_MONOMER, MetaCyc_GHTA_1449_MONOMER, MetaCyc_GHTA_2409_MONOMER, BATR1942_02745, BATR1942_12040